Pathway: Metabolic pathways - Komagataeibacter xylinus (part 5 of 7)
KEGG pathway gxl01100
Organism: Komagataeibacter xylinus (Prokaryotes > Bacteria > Alphaproteobacteria > Komagataeibacter)
The steps and any description are KEGG's general ones. This genome's genes are matched to them by orthology.

## UDP-GalNAcA biosynthesis, UDP-GlcNAc => UDP-GalNAcA (module M01036, partly present)
1. UDP-N-acetyl-alpha-D-glucosamine <=> UDP-N-acetyl-2-amino-2-deoxy-D-glucuronate. UDP-N-acetyl-alpha-D-glucosamine + 2 NAD+ + H2O <=> UDP-N-acetyl-2-amino-2-deoxy-D-glucuronate + 2 NADH + 2 H+ (R00421, EC 1.1.1.136). Catalysed by UDP-N-acetyl-D-glucosamine/UDP-N-acetyl-D-galactosamine dehydrogenase: H845_2575.
2. UDP-N-acetyl-2-amino-2-deoxy-D-glucuronate <=> UDP-N-acetyl-D-galactosaminuronic acid. Reaction R08706. No gene is listed for this step.
3. From the substrate of step 1: UDP-N-acetyl-alpha-D-glucosamine <=> UDP-N-acetyl-D-galactosamine. Reaction R00418. No gene is listed for this step.
4. UDP-N-acetyl-D-galactosamine <=> UDP-N-acetyl-D-galactosaminuronic acid. UDP-N-acetyl-D-galactosamine + 2 NAD+ + H2O <=> UDP-N-acetyl-D-galactosaminuronic acid + 2 NADH + 2 H+ (R06894, EC 1.1.1.-). Catalysed by UDP-N-acetyl-D-glucosamine/UDP-N-acetyl-D-galactosamine dehydrogenase: H845_2575.

## UDP-MurNAc biosynthesis, anhMurNAc => UDP-MurNAc (module M00996, partly present)
1. 1,6-Anhydro-N-acetyl-beta-muramate <=> N-Acetylmuramic acid 6-phosphate. ATP + 1,6-Anhydro-N-acetyl-beta-muramate + H2O <=> ADP + N-Acetylmuramic acid 6-phosphate (R12755, EC 2.7.1.170). Catalysed by anhydro-N-acetylmuramic acid kinase: H845_1409.
2. N-Acetylmuramic acid 6-phosphate <=> N-Acetylmuramate. Reaction R11785. No gene is listed for this step.
3. N-Acetylmuramate <=> N-Acetylmuramic acid alpha-1-phosphate. Reaction R11024. No gene is listed for this step.
4. N-Acetylmuramic acid alpha-1-phosphate <=> UDP-N-acetylmuramate. N-Acetylmuramic acid alpha-1-phosphate + UTP <=> UDP-N-acetylmuramate + Diphosphate (R11025, EC 2.7.7.99). Catalysed by N-acetyl-alpha-D-muramate 1-phosphate uridylyltransferase: H845_2666.

## Further reactions
3-Oxopropanoate <=> 3-Hydroxypropanoate. 3-Hydroxypropanoate + NADP+ <=> 3-Oxopropanoate + NADPH + H+ (R09289, EC 1.1.1.-). Catalysed by 3-hydroxypropanoate dehydrogenase: H845_3024; 3-hydroxy acid dehydrogenase / malonic semialdehyde reductase: H845_1616, H845_2292.
Propenoyl-CoA <=> Propanoyl-CoA. Propanoyl-CoA + NADP+ <=> Propenoyl-CoA + NADPH + H+ (R00919, EC 1.3.1.-). Catalysed by acrylyl-CoA reductase (NADPH): H845_2980.
2-Hydroxy-2,4-pentadienoate <=> 4-Hydroxy-2-oxopentanoate. 2-Hydroxy-2,4-pentadienoate + H2O <=> 4-Hydroxy-2-oxopentanoate (R02601, EC 4.2.1.80). Catalysed by 2-keto-4-pentenoate hydratase: H845_1353.
Phosphoenolpyruvate <=> Oxaloacetate. Orthophosphate + Oxaloacetate <=> H2O + Phosphoenolpyruvate + CO2 (R00345, EC 4.1.1.31). Catalysed by phosphoenolpyruvate carboxylase: H845_2067.
2-Oxoglutarate <=> L-Glutamate. L-Glutamate + NADP+ + H2O <=> 2-Oxoglutarate + Ammonia + NADPH + H+ (R00248, EC 1.4.1.13). Catalysed by glutamate synthase (NADPH) large chain: H845_557; glutamate synthase (NADPH) small chain: H845_556.
Geranylgeranyl diphosphate <=> Prephytoene diphosphate. 2 Geranylgeranyl diphosphate <=> Diphosphate + Prephytoene diphosphate (R02065, EC 2.5.1.32). Catalysed by 15-cis-phytoene synthase: H845_509.
Prephytoene diphosphate <=> 15-cis-Phytoene. Prephytoene diphosphate <=> Diphosphate + 15-cis-Phytoene (R04218, EC 2.5.1.32). Catalysed by 15-cis-phytoene synthase: H845_509.
trans-Anhydromevalonate 5-phosphate <=> Isopentenyl phosphate. trans-Anhydromevalonate 5-phosphate <=> Isopentenyl phosphate + CO2 (R12895, EC 4.1.1.126). Catalysed by flavin prenyltransferase: H845_70.
5-Aminopentanamide <=> 5-Aminopentanoate. 5-Aminopentanamide + H2O <=> 5-Aminopentanoate + Ammonia (R02273, EC 3.5.1.30). Catalysed by 5-aminopentanamidase: H845_1510.
5-Aminopentanoate <=> 5-Oxopentanoate. 5-Aminopentanoate + 2-Oxoglutarate <=> 5-Oxopentanoate + L-Glutamate (R02274, EC 2.6.1.48). Catalysed by 4-aminobutyrate aminotransferase / (S)-3-amino-2-methylpropionate transaminase / 5-aminovalerate transaminase: H845_1216.
5-Oxopentanoate <=> Glutarate. 5-Oxopentanoate + NAD+ + H2O <=> Glutarate + NADH + H+ (R02401, EC 1.2.1.20). Catalysed by succinate-semialdehyde dehydrogenase / glutarate-semialdehyde dehydrogenase: H845_1215, H845_1344, H845_2008, H845_2329, H845_3438.
Delta1-Piperideine-2-carboxylate <=> L-Pipecolate. L-Pipecolate + NADP+ <=> Delta1-Piperideine-2-carboxylate + NADPH + H+ (R02203, EC 1.5.1.1). Catalysed by 1-piperideine-2-carboxylate/1-pyrroline-2-carboxylate reductase [NAD(P)H]: H845_2323.
Hydroxypyruvate <=> D-Glycerate. D-Glycerate + NAD+ <=> Hydroxypyruvate + NADH + H+ (R01388, EC 1.1.1.81). Catalysed by glyoxylate/hydroxypyruvate reductase: H845_837.
D-Glycerate <=> 2-Phospho-D-glycerate. D-Glycerate + ATP <=> 2-Phospho-D-glycerate + ADP (R08572, EC 2.7.1.165). Catalysed by glycerate 2-kinase: H845_411.
2-Phosphoglycolate <=> Glycolate. 2-Phosphoglycolate + H2O <=> Glycolate + Orthophosphate (R01334, EC 3.1.3.18). Catalysed by phosphoglycolate phosphatase: H845_651, H845_870.
Hydroxypyruvate <=> D-Glycerate. D-Glycerate + NADP+ <=> Hydroxypyruvate + NADPH + H+ (R01392, EC 1.1.1.79, 1.1.1.81). Catalysed by glyoxylate/hydroxypyruvate reductase: H845_837.
(GlcN)1 (Ino(acyl)-P)1 (Man)2 (EtN)1 (P)1 <=> (GlcN)1 (Ino(acyl)-P)1 (Man)3 (EtN)1 (P)1. Dolichyl phosphate D-mannose + G00148 <=> Dolichyl phosphate + G00149 (R05922, EC 2.4.1.-). Catalysed by GPI mannosyltransferase 3: H845_3091.
Demethylmenaquinol <=> Menaquinol. Demethylmenaquinol + S-Adenosyl-L-methionine <=> Menaquinol + S-Adenosyl-L-homocysteine (R09736, EC 2.1.1.163). Catalysed by demethylmenaquinone methyltransferase / 2-methoxy-6-polyprenyl-1,4-benzoquinol methylase: H845_863.
Xylitol <=> D-Xylulose. Xylitol + NAD+ <=> D-Xylulose + NADH + H+ (R01896, EC 1.1.1.9). Catalysed by D-xylulose reductase: H845_1385.
D-Xylulose <=> D-Xylulose 5-phosphate. ATP + D-Xylulose <=> ADP + D-Xylulose 5-phosphate (R01639, EC 2.7.1.17). Catalysed by xylulokinase: H845_805.
Coproporphyrin III <=> Fe-coproporphyrin III. Fe-coproporphyrin III + 2 H+ <=> Coproporphyrin III + Fe2+ (R11329, EC 4.99.1.9). Catalysed by protoporphyrin/coproporphyrin ferrochelatase: H845_3068.
L-Leucine <=> 4-Methyl-2-oxopentanoate. L-Leucine + 2-Oxoglutarate <=> 4-Methyl-2-oxopentanoate + L-Glutamate (R01090, EC 2.6.1.42). Catalysed by branched-chain amino acid aminotransferase: H845_2978, H845_3181.
Oxaloacetate <=> L-Aspartate. L-Aspartate + 2-Oxoglutarate <=> Oxaloacetate + L-Glutamate (R00355, EC 2.6.1.1). Catalysed by aspartate aminotransferase: H845_1427, H845_2119, H845_2120.
Glycine <=> 5-Aminolevulinate. Succinyl-CoA + Glycine <=> 5-Aminolevulinate + CoA + CO2 (R00830, EC 2.3.1.37). Catalysed by 5-aminolevulinate synthase: H845_406.
Sirohydrochlorin <=> Siroheme. Siroheme + 2 H+ <=> Fe2+ + Sirohydrochlorin (R02864, EC 4.99.1.4). Catalysed by uroporphyrin-III C-methyltransferase / precorrin-2 dehydrogenase / sirohydrochlorin ferrochelatase: H845_302.
N-Acetyl-L-citrulline <=> L-Citrulline. N-Acetyl-L-citrulline + H2O <=> Acetate + L-Citrulline (R09107, EC 3.5.1.16). Catalysed by acetylornithine deacetylase: H845_1137.
Anthraniloyl-CoA <=> 2-Methylquinolin-4-ol. Anthraniloyl-CoA + 2 Malonyl-CoA <=> 2-Methylquinolin-4-ol + 3 CO2 + 3 CoA (R12049, EC 2.3.1.-). Catalysed by acyl carrier protein: H845_906, H845_920.
Indoleglycerol phosphate <=> Indole. Indoleglycerol phosphate <=> Indole + D-Glyceraldehyde 3-phosphate (R02340, EC 4.2.1.20). Catalysed by tryptophan synthase alpha chain: H845_3125; tryptophan synthase beta chain: H845_3124.
Acetate <=> Acetyl phosphate. ATP + Acetate <=> ADP + Acetyl phosphate (R00315, EC 2.7.2.1). Catalysed by acetate kinase: H845_1.
Acetate <=> Acetyl-CoA. ATP + Acetate + CoA <=> AMP + Diphosphate + Acetyl-CoA (R00235, EC 6.2.1.1). Catalysed by acetyl-CoA synthetase: H845_1606.
L-Gulonate <=> L-Gulono-1,4-lactone. L-Gulono-1,4-lactone + H2O <=> L-Gulonate (R02933, EC 3.1.1.17). Catalysed by gluconolactonase: H845_172.
L-Tryptophan <=> Tryptamine. L-Tryptophan <=> Tryptamine + CO2 (R00685, EC 4.1.1.105, 4.1.1.28). Catalysed by aromatic-L-amino-acid/L-tryptophan decarboxylase: H845_1669.
2-trans,6-trans-Farnesal <=> Farnesoic acid. 2-trans,6-trans-Farnesal + NAD+ + H2O <=> Farnesoic acid + NADH + H+ (R08146, EC 1.2.1.3). Catalysed by aldehyde dehydrogenase (NAD+): H845_1157.
L-Threonine <=> 2-Oxobutanoate. L-Threonine <=> 2-Oxobutanoate + Ammonia (R00996, EC 4.3.1.19). Catalysed by threonine dehydratase: H845_2176.
(Gal)1 (GlcNAc)2 (S)1 <=> (Gal)1 (GlcNAc)1 (S)1. G13074 + H2O <=> G01391 + N-Acetyl-D-glucosamine (R07809, EC 3.2.1.52). Catalysed by hexosaminidase: H845_847.
(Gal)1 (GlcNAc)2 (S)2 <=> (Gal)1 (GlcNAc)1 (S)1. G13073 + H2O <=> G01391 + N-Acetyl-D-glucosamine 6-sulfate (R07810, EC 3.2.1.52). Catalysed by hexosaminidase: H845_847.
7,8-Dihydroneopterin 3'-triphosphate <=> 6-Pyruvoyltetrahydropterin. 7,8-Dihydroneopterin 3'-triphosphate <=> 6-Pyruvoyltetrahydropterin + Triphosphate (R04286, EC 4.2.3.12). Catalysed by 6-pyruvoyltetrahydropterin/6-carboxytetrahydropterin synthase: H845_893.
L-Tyrosine <=> Tyramine. L-Tyrosine <=> Tyramine + CO2 (R00736, EC 4.1.1.28). Catalysed by aromatic-L-amino-acid/L-tryptophan decarboxylase: H845_1669.
Ammonia <=> L-Glutamine. ATP + L-Glutamate + Ammonia <=> ADP + Orthophosphate + L-Glutamine (R00253, EC 6.3.1.2). Catalysed by glutamine synthetase: H845_1584, H845_2871, H845_92.
L-Tyrosine <=> 3-(4-Hydroxyphenyl)pyruvate. L-Tyrosine + 2-Oxoglutarate <=> 3-(4-Hydroxyphenyl)pyruvate + L-Glutamate (R00734, EC 2.6.1.1, 2.6.1.9). Catalysed by aspartate aminotransferase: H845_1427, H845_2119, H845_2120; histidinol-phosphate aminotransferase: H845_1152, H845_2913.
Palmitoyl-CoA <=> 3-Dehydrosphinganine. Palmitoyl-CoA + L-Serine <=> 3-Dehydrosphinganine + CoA + CO2 (R01281, EC 2.3.1.50). Catalysed by serine palmitoyltransferase: H845_919.
Reduced FMN <=> FMN. Reduced FMN + NAD+ <=> FMN + NADH + H+ (R05705, EC 1.5.1.36). Catalysed by flavin reductase (NADH): H845_1140.
Uracil <=> (Z)-3-Ureidoacrylate peracid. Uracil + Reduced FMN + Oxygen <=> (Z)-3-Ureidoacrylate peracid + FMN (R09936, EC 1.14.99.46). Catalysed by flavin reductase: H845_108, H845_2379, H845_3133.
L-Serine <=> Pyruvate. L-Serine <=> Pyruvate + Ammonia (R00220, EC 4.3.1.19). Catalysed by threonine dehydratase: H845_2176.
3-Aminopropanal <=> beta-Alanine. 3-Aminopropanal + NAD+ + H2O <=> beta-Alanine + NADH + H+ (R00904, EC 1.2.1.3). Catalysed by aldehyde dehydrogenase (NAD+): H845_1157.
8-Amino-7-(carboxyamino)nonanoate <=> Dethiobiotin. 8-Amino-7-(carboxyamino)nonanoate + ATP <=> Dethiobiotin + ADP + Orthophosphate (R12934, EC 6.3.3.3). Catalysed by dethiobiotin synthetase: H845_1701.
UDP-2-acetamido-2-deoxy-alpha-D-ribo-hex-3-uluronate <=> UDP-2-acetamido-3-amino-2,3-dideoxy-alpha-D-glucuronate. UDP-2-acetamido-2-deoxy-alpha-D-ribo-hex-3-uluronate + L-Glutamate <=> UDP-2-acetamido-3-amino-2,3-dideoxy-alpha-D-glucuronate + 2-Oxoglutarate (R10141, EC 2.6.1.98). Catalysed by UDP-2-acetamido-2-deoxy-ribo-hexuluronate aminotransferase: H845_619.
1D-myo-Inositol 3-phosphate <=> myo-Inositol. 1D-myo-Inositol 3-phosphate + H2O <=> myo-Inositol + Orthophosphate (R01187, EC 3.1.3.25). Catalysed by myo-inositol-1(or 4)-monophosphatase: H845_2885, H845_910.
Glycerone <=> Glycerone phosphate. ATP + Glycerone <=> ADP + Glycerone phosphate (R01011, EC 2.7.1.29). Catalysed by glycerone kinase: H845_1637.
5-Hydroxy-L-tryptophan <=> Serotonin. 5-Hydroxy-L-tryptophan <=> Serotonin + CO2 (R02701, EC 4.1.1.28). Catalysed by aromatic-L-amino-acid/L-tryptophan decarboxylase: H845_1669.
3,4-Dihydroxy-L-phenylalanine <=> Dopamine. 3,4-Dihydroxy-L-phenylalanine <=> Dopamine + CO2 (R02080, EC 4.1.1.28). Catalysed by aromatic-L-amino-acid/L-tryptophan decarboxylase: H845_1669.
1-Acyl-sn-glycerol 3-phosphate <=> Phosphatidate. Phosphatidate + CoA <=> 1-Acyl-sn-glycerol 3-phosphate + Acyl-CoA (R02241, EC 2.3.1.51). Catalysed by 1-acyl-sn-glycerol-3-phosphate acyltransferase: H845_2141.
2,5-Dioxopentanoate <=> 2-Oxoglutarate. 2,5-Dioxopentanoate + NADP+ + H2O <=> 2-Oxoglutarate + NADPH + H+ (R00264, EC 1.2.1.3). Catalysed by aldehyde dehydrogenase (NAD+): H845_1157.
(S)-1-Pyrroline-5-carboxylate <=> L-Proline. L-Proline + NAD+ <=> (S)-1-Pyrroline-5-carboxylate + NADH + H+ (R01248, EC 1.5.1.2). Catalysed by pyrroline-5-carboxylate reductase: H845_2809.
Prephenate <=> 3-(4-Hydroxyphenyl)pyruvate. Prephenate + NAD+ <=> 3-(4-Hydroxyphenyl)pyruvate + CO2 + NADH + H+ (R01728, EC 1.3.1.12). Catalysed by cyclohexadieny/prephenate dehydrogenase: H845_3222.
L-Arogenate <=> L-Tyrosine. L-Arogenate + NAD+ <=> L-Tyrosine + CO2 + NADH + H+ (R00732, EC 1.3.1.43). Catalysed by cyclohexadieny/prephenate dehydrogenase: H845_3222.
Pectate <=> Digalacturonate. Pectate + H2O <=> Digalacturonate + Pectate (R02360, EC 3.2.1.15). Catalysed by polygalacturonase: H845_2563.
L-Arogenate <=> L-Phenylalanine. L-Arogenate <=> L-Phenylalanine + H2O + CO2 (R00691, EC 4.2.1.51). Catalysed by prephenate dehydratase: H845_1659.
L-Ornithine <=> Putrescine. L-Ornithine <=> Putrescine + CO2 (R00670, EC 4.1.1.17). Catalysed by ornithine decarboxylase: H845_3055.
N-Acylsphingosine <=> Glucosylceramide. UDP-glucose + N-Acylsphingosine <=> UDP + Glucosylceramide (R01497, EC 2.4.1.80). Catalysed by ceramide glucosyltransferase: H845_2660.
Betaine aldehyde <=> Betaine. Betaine aldehyde + NAD+ + H2O <=> Betaine + NADH + 2 H+ (R02565, EC 1.2.1.8). Catalysed by betaine-aldehyde dehydrogenase: H845_1029.
Betaine aldehyde <=> Betaine. Betaine aldehyde + NADP+ + H2O <=> Betaine + NADPH + 2 H+ (R02566, EC 1.2.1.8). Catalysed by betaine-aldehyde dehydrogenase: H845_1029.
Thiosulfate <=> Tetrathionate. 2 Thiosulfate + 2 Ferricytochrome c <=> Tetrathionate + 2 Ferrocytochrome c (R00029, EC 1.8.2.2). Catalysed by thiosulfate dehydrogenase: H845_3256, H845_3273.
Ubiquinone + NADH + H+ => Ubiquinol + NAD+. Ubiquinone + NADH + H+ + 4 H+ <=> Ubiquinol + NAD+ + 4 H+ (R11945, EC 7.1.1.2). Catalysed by NADH-quinone oxidoreductase subunit A: H845_1116, H845_2045; NADH-quinone oxidoreductase subunit B: H845_1115, H845_2044; NADH-quinone oxidoreductase subunit C: H845_2043; NADH-quinone oxidoreductase subunit D: H845_2042; NADH-quinone oxidoreductase subunit E: H845_1113, H845_2041; NADH-quinone oxidoreductase subunit F: H845_1112, H845_2040; NADH-quinone oxidoreductase subunit G: H845_1111, H845_2039; NADH-quinone oxidoreductase subunit H: H845_1110, H845_2038; NADH-quinone oxidoreductase subunit I: H845_1109, H845_2037; NADH-quinone oxidoreductase subunit J: H845_1107, H845_2036; NADH-quinone oxidoreductase subunit K: H845_1106, H845_2035; NADH-quinone oxidoreductase subunit L: H845_1105, H845_2034; NADH-quinone oxidoreductase subunit M: H845_1103, H845_2499; NADH-quinone oxidoreductase subunit N: H845_1102, H845_2033; NADH-quinone oxidoreductase subunit C/D: H845_1114.
D-Ribose 5-phosphate <=> 5-Phospho-alpha-D-ribose 1-diphosphate. ATP + D-Ribose 5-phosphate <=> AMP + 5-Phospho-alpha-D-ribose 1-diphosphate (R01049, EC 2.7.6.1). Catalysed by ribose-phosphate pyrophosphokinase: H845_2801.
2-Oxoadipate <=> Glutaryl-CoA. 2-Oxoadipate + CoA + NAD+ <=> Glutaryl-CoA + CO2 + NADH + H+ (R01933, EC 1.2.1.-). Catalysed by dihydrolipoyl dehydrogenase: H845_1898, H845_3001; 2-oxoglutarate dehydrogenase E2 component (dihydrolipoamide succinyltransferase): H845_3002.
Malonyl-[acyl-carrier protein] + Hexadecanoyl-[acp] <=> 3-Oxostearoyl-[acp]. Hexadecanoyl-[acp] + Malonyl-[acyl-carrier protein] <=> 3-Oxostearoyl-[acp] + Acyl-carrier protein + CO2 (R07762, EC 2.3.1.179). Catalysed by 3-oxoacyl-[acyl-carrier-protein] synthase II: H845_907.
3-Oxostearoyl-[acp] <=> (3R)-3-Hydroxyoctadecanoyl-[acyl-carrier protein]. 3-Oxostearoyl-[acp] + NADPH + H+ <=> (3R)-3-Hydroxyoctadecanoyl-[acyl-carrier protein] + NADP+ (R07763, EC 1.1.1.100). Catalysed by 3-oxoacyl-[acyl-carrier protein] reductase: H845_1767, H845_2407, H845_795, H845_905.
(3R)-3-Hydroxyoctadecanoyl-[acyl-carrier protein] <=> (2E)-Octadecenoyl-[acp]. (3R)-3-Hydroxyoctadecanoyl-[acyl-carrier protein] <=> (2E)-Octadecenoyl-[acp] + H2O (R07764, EC 2.3.1.-, 4.2.1.-). Catalysed by 3-hydroxyacyl-[acyl-carrier-protein] dehydratase: H845_530.
(2E)-Octadecenoyl-[acp] <=> Octadecanoyl-[acyl-carrier protein]. (2E)-Octadecenoyl-[acp] + NADH + H+ <=> Octadecanoyl-[acyl-carrier protein] + NAD+ (R07765, EC 1.3.1.9). Catalysed by enoyl-[acyl-carrier protein] reductase I: H845_1731; enoyl-[acyl-carrier protein] reductase II: H845_1689.
Retinol <=> Retinal. Retinol + NAD+ <=> Retinal + NADH + H+ (R02124, EC 1.1.1.1). Catalysed by S-(hydroxymethyl)glutathione dehydrogenase / alcohol dehydrogenase: H845_1787, H845_3481; alcohol dehydrogenase, propanol-preferring: H845_1872, H845_2836.
CoA <=> Acyl-carrier protein. CoA + Apo-[acyl-carrier protein] <=> Adenosine 3',5'-bisphosphate + Acyl-carrier protein (R01625, EC 2.7.8.7). Catalysed by holo-[acyl-carrier protein] synthase: H845_517.
Pantetheine 4'-phosphate <=> Dephospho-CoA. Dephospho-CoA + H2O <=> Pantetheine 4'-phosphate + AMP (R03036, EC 3.6.1.9). Catalysed by nucleoside triphosphate diphosphatase: H845_438.
3-Oxopropanoate <=> beta-Alanine. L-Alanine + 3-Oxopropanoate <=> Pyruvate + beta-Alanine (R00907, EC 2.6.1.18). Catalysed by beta-alanine--pyruvate transaminase: H845_1160.
3-Oxopropanoate <=> beta-Alanine. beta-Alanine + 2-Oxoglutarate <=> 3-Oxopropanoate + L-Glutamate (R00908, EC 2.6.1.19). Catalysed by 4-aminobutyrate aminotransferase / (S)-3-amino-2-methylpropionate transaminase / 5-aminovalerate transaminase: H845_1216.
2,5-Dichloro-4-oxohex-2-enedioate <=> 2,5-Dichloro-carboxymethylenebut-2-en-4-olide. 2,5-Dichloro-carboxymethylenebut-2-en-4-olide + H2O <=> 2,5-Dichloro-4-oxohex-2-enedioate (R06835, EC 3.1.1.45). Catalysed by carboxymethylenebutenolidase: H845_1751, H845_593.
Fumarate <=> L-Aspartate. L-Aspartate <=> Fumarate + Ammonia (R00490, EC 4.3.1.1). Catalysed by aspartate ammonia-lyase: H845_1437.
L-Glutamate <=> L-Glutamine. L-Glutamine + H2O <=> L-Glutamate + Ammonia (R00256, EC 3.5.1.2, 6.3.5.5). Catalysed by carbamoyl-phosphate synthase large subunit: H845_2174; carbamoyl-phosphate synthase small subunit: H845_2173; phosphoribosylformylglycinamidine synthase subunit PurQ / glutaminase: H845_1885.
L-Glutamate <=> D-Glutamate (R00260, EC 5.1.1.3). Catalysed by glutamate racemase: H845_1807.
2-Oxoglutarate <=> L-Glutamate. 2 L-Glutamate + NADP+ <=> L-Glutamine + 2-Oxoglutarate + NADPH + H+ (R00114, EC 1.4.1.13). Catalysed by glutamate synthase (NADPH) large chain: H845_557; glutamate synthase (NADPH) small chain: H845_556.
L-Glutamate <=> (S)-1-Pyrroline-5-carboxylate. (S)-1-Pyrroline-5-carboxylate + NAD+ + 2 H2O <=> L-Glutamate + NADH + H+ (R00707, EC 1.2.1.88). Catalysed by RHH-type transcriptional regulator, proline utilization regulon repressor / proline dehydrogenase / delta 1-pyrroline-5-carboxylate dehydrogenase: H845_1608.
Glyoxylate <=> Glycolate. Glycolate + NADP+ <=> Glyoxylate + NADPH + H+ (R00465, EC 1.1.1.79). Catalysed by glyoxylate/hydroxypyruvate reductase: H845_837.
(4R)-4-Hydroxy-2-oxoglutarate <=> L-erythro-4-Hydroxyglutamate. L-erythro-4-Hydroxyglutamate + 2-Oxoglutarate <=> (4R)-4-Hydroxy-2-oxoglutarate + L-Glutamate (R05052, EC 2.6.1.1). Catalysed by aspartate aminotransferase: H845_1427, H845_2119, H845_2120.
L-erythro-4-Hydroxyglutamate <=> L-1-Pyrroline-3-hydroxy-5-carboxylate. L-1-Pyrroline-3-hydroxy-5-carboxylate + NAD+ + 2 H2O <=> L-erythro-4-Hydroxyglutamate + NADH + H+ (R04444, EC 1.2.1.88). Catalysed by RHH-type transcriptional regulator, proline utilization regulon repressor / proline dehydrogenase / delta 1-pyrroline-5-carboxylate dehydrogenase: H845_1608.
L-erythro-4-Hydroxyglutamate <=> L-1-Pyrroline-3-hydroxy-5-carboxylate. L-1-Pyrroline-3-hydroxy-5-carboxylate + NADP+ + 2 H2O <=> L-erythro-4-Hydroxyglutamate + NADPH + H+ (R04445, EC 1.2.1.88). Catalysed by RHH-type transcriptional regulator, proline utilization regulon repressor / proline dehydrogenase / delta 1-pyrroline-5-carboxylate dehydrogenase: H845_1608.
L-erythro-4-Hydroxyglutamate <=> L-4-Hydroxyglutamate semialdehyde. L-erythro-4-Hydroxyglutamate + NADH + H+ <=> L-4-Hydroxyglutamate semialdehyde + NAD+ + H2O (R05051, EC 1.2.1.88). Catalysed by RHH-type transcriptional regulator, proline utilization regulon repressor / proline dehydrogenase / delta 1-pyrroline-5-carboxylate dehydrogenase: H845_1608.
alpha-Aminopropiononitrile <=> Alanine. alpha-Aminopropiononitrile + 2 H2O <=> Alanine + Ammonia (R03542, EC 3.5.5.1). Catalysed by nitrilase: H845_1019, H845_3419.
gamma-Amino-gamma-cyanobutanoate <=> Glutamate. gamma-Amino-gamma-cyanobutanoate + 2 H2O <=> Glutamate + Ammonia (R01887, EC 3.5.5.1). Catalysed by nitrilase: H845_1019, H845_3419.
Acetate <=> Acetyl adenylate. ATP + Acetate <=> Diphosphate + Acetyl adenylate (R00316, EC 6.2.1.1). Catalysed by acetyl-CoA synthetase: H845_1606.
Acetyl adenylate <=> Acetyl-CoA. Acetyl adenylate + CoA <=> AMP + Acetyl-CoA (R00236, EC 6.2.1.1). Catalysed by acetyl-CoA synthetase: H845_1606.
Acetaldehyde <=> Acetate. Acetaldehyde + NAD+ + H2O <=> Acetate + NADH + H+ (R00710, EC 1.2.1.3). Catalysed by aldehyde dehydrogenase (NAD+): H845_1157.
Acetaldehyde <=> Acetate. Acetaldehyde + NADP+ + H2O <=> Acetate + NADPH + H+ (R00711, EC 1.2.1.-). Catalysed by aldehyde dehydrogenase: H845_1253.
Acetaldehyde <=> Phosphonoacetaldehyde. Phosphonoacetaldehyde + H2O <=> Acetaldehyde + Orthophosphate (R00747, EC 3.11.1.1). Catalysed by phosphonoacetaldehyde hydrolase: H845_1626.
alpha-D-Ribose 1,2-cyclic phosphate 5-phosphate <=> D-Ribose 1,5-bisphosphate. alpha-D-Ribose 1,2-cyclic phosphate 5-phosphate + H2O <=> D-Ribose 1,5-bisphosphate (R10205, EC 3.1.4.55). Catalysed by phosphoribosyl 1,2-cyclic phosphate phosphodiesterase: H845_1823.
Pyruvate <=> (R)-Lactate. (R)-Lactate + 2 Ferricytochrome c <=> Pyruvate + 2 Ferrocytochrome c + 2 H+ (R00197, EC 1.1.2.4). Catalysed by D-lactate dehydrogenase (cytochrome): H845_1151, H845_1273.
Pyruvate <=> Acetyl-CoA. Pyruvate + CoA + NAD+ <=> Acetyl-CoA + CO2 + NADH + H+ (R00209, EC 1.2.1.104). Catalysed by pyruvate dehydrogenase E1 component subunit alpha: H845_1901; pyruvate dehydrogenase E1 component subunit beta: H845_1900; dihydrolipoyl dehydrogenase: H845_1898, H845_3001; pyruvate dehydrogenase E2 component (dihydrolipoyllysine-residue acetyltransferase): H845_1899, H845_804.
Pyruvate <=> (R)-Lactate. (R)-Lactate + NAD+ <=> Pyruvate + NADH + H+ (R00704, EC 1.1.1.28). Catalysed by D-lactate dehydrogenase (quinone): H845_125, H845_2637.
Pyruvate <=> L-Cysteine. L-Cysteine + H2O <=> Hydrogen sulfide + Pyruvate + Ammonia (R00782, EC 4.4.1.13). Catalysed by cysteine-S-conjugate beta-lyase: H845_1873.
L-Cystine <=> Thiocysteine. L-Cystine + H2O <=> Pyruvate + Ammonia + Thiocysteine (R02408, EC 4.4.1.13). Catalysed by cysteine-S-conjugate beta-lyase: H845_1873.
L-Cysteate <=> 3-Sulfopyruvate. L-Cysteate + 2-Oxoglutarate <=> 3-Sulfopyruvate + L-Glutamate (R02433, EC 2.6.1.1). Catalysed by aspartate aminotransferase: H845_1427, H845_2119, H845_2120.
D-Alanine <=> D-Alanyl-D-alanine. ATP + 2 D-Alanine <=> ADP + Orthophosphate + D-Alanyl-D-alanine (R01150, EC 6.3.2.4). Catalysed by D-alanine-D-alanine ligase: H845_1982.
Pyruvate <=> Mercaptopyruvate. Mercaptopyruvate + Thioredoxin <=> Hydrogen sulfide + Pyruvate + Thioredoxin disulfide (R03105, EC 2.8.1.2). Catalysed by thiosulfate/3-mercaptopyruvate sulfurtransferase: H845_1858, H845_1874.
Pyruvate <=> Acetate. Pyruvate + Ubiquinone + H2O <=> Acetate + Ubiquinol + CO2 (R03145, EC 1.2.5.1). Catalysed by pyruvate dehydrogenase (quinone): H845_3506.
3-Sulfinylpyruvate <=> 3-Sulfino-L-alanine. 3-Sulfino-L-alanine + 2-Oxoglutarate <=> 3-Sulfinylpyruvate + L-Glutamate (R02619, EC 2.6.1.1). Catalysed by aspartate aminotransferase: H845_1427, H845_2119, H845_2120.
L-Cysteine + [Enzyme]-cysteine <=> [Enzyme]-S-sulfanylcysteine. [Enzyme]-cysteine + L-Cysteine <=> [Enzyme]-S-sulfanylcysteine + L-Alanine (R07460, EC 2.8.1.7). Catalysed by cysteine desulfurase: H845_339, H845_340.
Taurine <=> Sulfoacetaldehyde. Taurine + Pyruvate <=> Sulfoacetaldehyde + L-Alanine (R05652, EC 2.6.1.77). Catalysed by taurine-pyruvate aminotransferase: H845_1617.
Pyruvate <=> (R)-Lactate. (R)-Lactate + Quinone <=> Pyruvate + Hydroquinone (R11591, EC 1.1.5.12). Catalysed by D-lactate dehydrogenase (quinone): H845_125, H845_2637.
Mercaptopyruvate <=> L-Cysteine. L-Cysteine + 2-Oxoglutarate <=> Mercaptopyruvate + Glutamate (R00896, EC 2.6.1.1). Catalysed by aspartate aminotransferase: H845_1427, H845_2119, H845_2120.
Methylglyoxal <=> Hydroxyacetone. Methylglyoxal + NADPH + H+ <=> Hydroxyacetone + NADP+ (R02528, EC 1.1.1.-). Catalysed by NADP-dependent alcohol dehydrogenase: H845_2391.
Phosphoenolpyruvate <=> Pyruvate. Nucleoside triphosphate + Pyruvate <=> NDP + Phosphoenolpyruvate (R02320, EC 2.7.1.40). Catalysed by pyruvate kinase: H845_3221.
Oxaloacetate <=> L-Aspartate. L-Aspartate + H2O + Oxygen <=> Oxaloacetate + Ammonia + Hydrogen peroxide (R00357, EC 1.4.3.16). Catalysed by L-aspartate oxidase: H845_1210.
2-Oxoglutarate <=> Succinyl-CoA. 2-Oxoglutarate + CoA + NAD+ <=> Succinyl-CoA + CO2 + NADH + H+ (R08549, EC 1.2.1.105). Catalysed by 2-oxoglutarate dehydrogenase E1 component: H845_3003; dihydrolipoyl dehydrogenase: H845_1898, H845_3001; 2-oxoglutarate dehydrogenase E2 component (dihydrolipoamide succinyltransferase): H845_3002.
D-Glutamate <=> D-Glutamine. D-Glutamine + H2O <=> D-Glutamate + Ammonia (R01579, EC 3.5.1.2). Catalysed by phosphoribosylformylglycinamidine synthase subunit PurQ / glutaminase: H845_1885.
Succinate semialdehyde <=> 2,4-Dihydroxyhept-2-enedioate. Succinate semialdehyde + Pyruvate <=> 2,4-Dihydroxyhept-2-enedioate (R01647, EC 4.1.2.52). Catalysed by 4-hydroxy-2-oxoheptanedioate aldolase: H845_1394.
(S)-Methylmalonate semialdehyde <=> Methylmalonate. (S)-Methylmalonate semialdehyde + NAD+ + H2O <=> Methylmalonate + NADH + H+ (R03869, EC 1.2.1.3). Catalysed by aldehyde dehydrogenase (NAD+): H845_1157.
(S)-Methylmalonate semialdehyde <=> L-3-Aminoisobutanoate. L-Alanine + (S)-Methylmalonate semialdehyde <=> Pyruvate + L-3-Aminoisobutanoate (R04187, EC 2.6.1.18). Catalysed by beta-alanine--pyruvate transaminase: H845_1160.
(S)-Methylmalonate semialdehyde <=> L-3-Aminoisobutanoate. L-3-Aminoisobutanoate + 2-Oxoglutarate <=> (S)-Methylmalonate semialdehyde + L-Glutamate (R04188, EC 2.6.1.22). Catalysed by 4-aminobutyrate aminotransferase / (S)-3-amino-2-methylpropionate transaminase / 5-aminovalerate transaminase: H845_1216.
D-Phenylalanine <=> Phenylpyruvate. D-Phenylalanine + H2O + Quinone <=> Phenylpyruvate + Ammonia + Hydroquinone (R01374, EC 1.4.5.1). Catalysed by D-amino-acid dehydrogenase: H845_1234, H845_2669.
2-Phenylacetamide <=> Phenylacetic acid. 2-Phenylacetamide + H2O <=> Phenylacetic acid + Ammonia (R02540, EC 3.5.1.4). Catalysed by amidase: H845_1206.
3-Fumarylpyruvate <=> Fumarate + Pyruvate. 3-Fumarylpyruvate + H2O <=> Fumarate + Pyruvate (R01085, EC 3.7.1.20). Catalysed by fumarylpyruvate hydrolase: H845_42.
L-Phenylalanine <=> Phenethylamine. L-Phenylalanine <=> Phenethylamine + CO2 (R00699, EC 4.1.1.28). Catalysed by aromatic-L-amino-acid/L-tryptophan decarboxylase: H845_1669.
4-Hydroxyphenylacetate <=> 3,4-Dihydroxyphenylacetate. 4-Hydroxyphenylacetate + Oxygen + NADH + H+ <=> 3,4-Dihydroxyphenylacetate + NAD+ + H2O (R02698, EC 1.14.14.9). Catalysed by 4-hydroxyphenylacetate 3-monooxygenase: H845_1141; flavin reductase (NADH): H845_1140.
Mandelonitrile <=> Prunasin. Prunasin + H2O <=> Mandelonitrile + D-Glucose (R02558, EC 3.2.1.21). Catalysed by beta-glucosidase: H845_319, H845_455.
Prunasin <=> Amygdalin. Prunasin + D-Glucose <=> Amygdalin + H2O (R02985, EC 3.2.1.21). Catalysed by beta-glucosidase: H845_319, H845_455.
Quercetin <=> Isoquercitrin. Isoquercitrin + H2O <=> Quercetin + beta-D-Glucose (R13065, EC 3.2.1.21). Catalysed by beta-glucosidase: H845_319, H845_455.
Itaconate <=> Itaconyl-CoA. ATP + Itaconate + CoA <=> ADP + Orthophosphate + Itaconyl-CoA (R02404, EC 6.2.1.5). Catalysed by succinyl-CoA synthetase alpha subunit: H845_897; succinyl-CoA synthetase beta subunit: H845_898.
GTP <=> GMP. GTP + H2O <=> GMP + Diphosphate (R00426, EC 3.6.1.9). Catalysed by nucleoside triphosphate diphosphatase: H845_438.
GTP <=> Guanosine 3'-diphosphate 5'-triphosphate. ATP + GTP <=> AMP + Guanosine 3'-diphosphate 5'-triphosphate (R00429, EC 2.7.6.5). Catalysed by GTP diphosphokinase / guanosine-3',5'-bis(diphosphate) 3'-diphosphatase: H845_516.
Guanosine 3'-diphosphate 5'-triphosphate <=> Guanosine 3',5'-bis(diphosphate). Guanosine 3'-diphosphate 5'-triphosphate + H2O <=> Guanosine 3',5'-bis(diphosphate) + Orthophosphate (R03409, EC 3.6.1.11, 3.6.1.40). Catalysed by exopolyphosphatase / guanosine-5'-triphosphate,3'-diphosphate pyrophosphatase: H845_1772, H845_630.
Guanosine 3',5'-bis(diphosphate) <=> GDP. Guanosine 3',5'-bis(diphosphate) + H2O <=> GDP + Diphosphate (R00336, EC 3.1.7.2). Catalysed by GTP diphosphokinase / guanosine-3',5'-bis(diphosphate) 3'-diphosphatase: H845_516.
GDP <=> GTP. GTP + Pyruvate <=> GDP + Phosphoenolpyruvate (R00430, EC 2.7.1.40). Catalysed by pyruvate kinase: H845_3221.
